One subsystem of KBase model GCF_000175575.2, a genome-scale metabolic model of Acidithiobacillus caldus ATCC 51756: 6 reactions and 5 genes.
The model file names no subsystems; reactions are grouped by the subsystem or pathway that their identifiers have in BiGG, VMH, KEGG or MetaCyc, so a group may be only a fragment of its pathway.

- ATP + Toxopyrimidine <-> ADP + H+ + 4-Amino-5-phosphomethyl-2-methylpyrimidine in the cytosol. ATP:4-amino-5-hydroxymethyl-2-methylpyrimidine 5-phosphotransferase (EC 2.7.1.49), encoded by ACAty_RS13650.
- ATP + H+ + 4-Amino-5-phosphomethyl-2-methylpyrimidine <-> ADP + 4-Amino-2-methyl-5-diphosphomethylpyrimidine in the cytosol. ATP:4-amino-2-methyl-5-phosphomethylpyrimidine phosphotransferase (EC 2.7.4.7), encoded by ACAty_RS13650.
- 4-Methyl-5--2-phosphoethyl-thiazole + 4-Amino-2-methyl-5-diphosphomethylpyrimidine <-> PPi + Thiamine phosphate in the cytosol. 2-methyl-4-amino-5-hydroxymethylpyrimidine-diphosphate:4-methyl-5-(2-phosphoethyl)-thiazole 2-methyl-4-aminopyridine-5-methenyltransferase (EC 2.5.1.3), encoded by ACAty_RS13645.
- ATP + H+ + Thiamine phosphate <-> ADP + TPP in the cytosol. ATP:thiamin-phosphate phosphotransferase (EC 2.7.4.16), encoded by ACAty_RS07100.
- Glycine -> 3 H+ + Iminoglycine in the cytosol. glycine oxidase (EC 1.4.3.19), encoded by ACAty_RS05240.
- Pyruvate + H+ + Glyceraldehyde3-phosphate -> CO2 + 1-deoxy-D-xylulose5-phosphate in the cytosol. 1-Deoxy-D-xylulose-5-phosphate pyruvate-lyase (carboxylating) (EC 2.2.1.7), encoded by ACAty_RS09930.

Genes: ACAty_RS13645, ACAty_RS13650, ACAty_RS05240, ACAty_RS09930, ACAty_RS07100

Subsystem: Thiamine metabolism